ecModel (SysBioChalmers/EnzymeConstrained_humanModels): Transport (part 69 of 114)
Organism: Homo sapiens
21726 reactions and 2353 genes.
The model file names no subsystems; reactions are grouped by the subsystem or pathway that their identifiers have in BiGG, VMH, KEGG or MetaCyc, so a group may be only a fragment of its pathway.

reaction | equation | compartment | EC | gene rule | PMID
HMR_9577No335: (No335) | pmet_HMR_9577 [cytosol] + 1.73611 prot_Q9UEW8 [extracellular] -> ADP [cytosol] + phosphoprotein [cytosol] | several | - | STK39 | -
HMR_9577No336: (No336) | pmet_HMR_9577 [cytosol] + 1.73611 prot_Q9Y5S2 [extracellular] -> ADP [cytosol] + phosphoprotein [cytosol] | several | - | CDC42BPB | -
HMR_9577No337: (No337) | pmet_HMR_9577 [cytosol] + 0.00106838 prot_Q99759 [extracellular] -> ADP [cytosol] + phosphoprotein [cytosol] | several | - | MAP3K3 | -
HMR_9577No338: (No338) | pmet_HMR_9577 [cytosol] + 2.80584e-05 prot_Q13873 [extracellular] -> ADP [cytosol] + phosphoprotein [cytosol] | several | - | BMPR2 | -
HMR_9577No339: (No339) | pmet_HMR_9577 [cytosol] + 1.73611 prot_P49842 [extracellular] -> ADP [cytosol] + phosphoprotein [cytosol] | several | - | WHR1 | -
HMR_9577No340: (No340) | pmet_HMR_9577 [cytosol] + 2.13675e-06 prot_P67870 [extracellular] -> ADP [cytosol] + phosphoprotein [cytosol] | several | - | CSNK2B | -
HMR_9577No341: (No341) | pmet_HMR_9577 [cytosol] + 0.000992063 prot_Q5MAI5 [extracellular] -> ADP [cytosol] + phosphoprotein [cytosol] | several | - | CDKL4 | -
HMR_9577No342: (No342) | pmet_HMR_9577 [cytosol] + 1.73611 prot_Q9Y2H1 [extracellular] -> ADP [cytosol] + phosphoprotein [cytosol] | several | - | STK38L | -
HMR_9577No343: (No343) | pmet_HMR_9577 [cytosol] + 1.73611 prot_Q9BXA7 [extracellular] -> ADP [cytosol] + phosphoprotein [cytosol] | several | - | TSSK1B | -
HMR_9577No344: (No344) | pmet_HMR_9577 [cytosol] + 2.80584e-05 prot_O15111 [extracellular] -> ADP [cytosol] + phosphoprotein [cytosol] | several | - | CHUK | -
HMR_9577No345: (No345) | pmet_HMR_9577 [cytosol] + 1.73611 prot_P49674 [extracellular] -> ADP [cytosol] + phosphoprotein [cytosol] | several | - | CSNK1E | -
HMR_9577No346: (No346) | pmet_HMR_9577 [cytosol] + 5.05051e-06 prot_P0C1S8 [extracellular] -> ADP [cytosol] + phosphoprotein [cytosol] | several | - | WEE2 | -
HMR_9577No347: (No347) | pmet_HMR_9577 [cytosol] + 0.000992063 prot_P21127 [extracellular] -> ADP [cytosol] + phosphoprotein [cytosol] | several | - | CDK11B | -
HMR_9577No348: (No348) | pmet_HMR_9577 [cytosol] + 0.000992063 prot_Q00526 [extracellular] -> ADP [cytosol] + phosphoprotein [cytosol] | several | - | CDK3 | -
HMR_9577No349: (No349) | pmet_HMR_9577 [cytosol] + 1.73611 prot_P78527 [extracellular] -> ADP [cytosol] + phosphoprotein [cytosol] | several | - | PRKDC | -
HMR_9578No1: (No1) | pmet_HMR_9578 [cytosol] + 1.63399e-06 prot_P53041 [extracellular] -> [protein] [cytosol] + Pi [cytosol] | several | - | PPP5C | -
HMR_9578No2: (No2) | pmet_HMR_9578 [cytosol] + 1.63399e-06 prot_Q6ZVD8 [extracellular] -> [protein] [cytosol] + Pi [cytosol] | several | - | PHLPP2 | -
HMR_9578No3: (No3) | pmet_HMR_9578 [cytosol] + 1.63399e-06 prot_Q9Y5B0 [extracellular] -> [protein] [cytosol] + Pi [cytosol] | several | - | CTDP1 | -
HMR_9578No4: (No4) | pmet_HMR_9578 [cytosol] + 2.86074e-07 prot_Q06190 [extracellular] -> [protein] [cytosol] + Pi [cytosol] | several | - | PPP2R3A | -
HMR_9578No5: (No5) | pmet_HMR_9578 [cytosol] + 2.86074e-07 prot_Q9Y2T4 [extracellular] -> [protein] [cytosol] + Pi [cytosol] | several | - | PPP2R2C | -
HMR_9578No6: (No6) | 1.07666e-06 prot_Q6B8I1 [extracellular] + pmet_HMR_9578 [cytosol] -> [protein] [cytosol] + Pi [cytosol] | several | - | DUSP13B | -
HMR_9578No7: (No7) | 1.07666e-06 prot_Q9UNI6 [extracellular] + pmet_HMR_9578 [cytosol] -> [protein] [cytosol] + Pi [cytosol] | several | - | DUSP12 | -
HMR_9578No8: (No8) | pmet_HMR_9578 [cytosol] + 1.63399e-06 prot_O60346 [extracellular] -> [protein] [cytosol] + Pi [cytosol] | several | - | PHLPP1 | -
HMR_9578No9: (No9) | 1.07666e-06 prot_Q8WYL5 [extracellular] + pmet_HMR_9578 [cytosol] -> [protein] [cytosol] + Pi [cytosol] | several | - | SSH1 | -
HMR_9578No10: (No10) | pmet_HMR_9578 [cytosol] + 1.63399e-06 prot_O14829 [extracellular] -> [protein] [cytosol] + Pi [cytosol] | several | - | PPEF1 | -
HMR_9578No11: (No11) | pmet_HMR_9578 [cytosol] + 1.63399e-06 prot_P49593 [extracellular] -> [protein] [cytosol] + Pi [cytosol] | several | - | PPM1F | -
HMR_9578No12: (No12) | 1.07666e-06 prot_Q16667 [extracellular] + pmet_HMR_9578 [cytosol] -> [protein] [cytosol] + Pi [cytosol] | several | - | CDKN3 | -
HMR_9578No13: (No13) | pmet_HMR_9578 [cytosol] + 1.63399e-06 prot_P35813 [extracellular] -> [protein] [cytosol] + Pi [cytosol] | several | - | PPM1A | -
HMR_9578No14: (No14) | pmet_HMR_9578 [cytosol] + 1.63399e-06 prot_P62714 [extracellular] -> [protein] [cytosol] + Pi [cytosol] | several | - | PPP2CB | -
HMR_9578No15: (No15) | pmet_HMR_9578 [cytosol] + 2.86074e-07 prot_P30153 [extracellular] -> [protein] [cytosol] + Pi [cytosol] | several | - | PPP2R1A | -
HMR_9578No16: (No16) | pmet_HMR_9578 [cytosol] + 1.63399e-06 prot_P16298 [extracellular] -> [protein] [cytosol] + Pi [cytosol] | several | - | PPP3CB | -
HMR_9578No17: (No17) | 1.07666e-06 prot_P51452 [extracellular] + pmet_HMR_9578 [cytosol] -> [protein] [cytosol] + Pi [cytosol] | several | - | DUSP3 | -
HMR_9578No18: (No18) | 1.07666e-06 prot_Q8WUK0 [extracellular] + pmet_HMR_9578 [cytosol] -> [protein] [cytosol] + Pi [cytosol] | several | - | PTPMT1 | -
HMR_9578No19: (No19) | 1.07666e-06 prot_Q9BY84 [extracellular] + pmet_HMR_9578 [cytosol] -> [protein] [cytosol] + Pi [cytosol] | several | - | DUSP16 | -
HMR_9578No20: (No20) | 2.86074e-07 prot_O95278 [extracellular] + pmet_HMR_9578 [cytosol] -> [protein] [cytosol] + Pi [cytosol] | several | - | EPM2A | -
HMR_9578No21: (No21) | 1.07666e-06 prot_Q9NRW4 [extracellular] + pmet_HMR_9578 [cytosol] -> [protein] [cytosol] + Pi [cytosol] | several | - | DUSP22 | -
HMR_9578No22: (No22) | pmet_HMR_9578 [cytosol] + 1.63399e-06 prot_P67775 [extracellular] -> [protein] [cytosol] + Pi [cytosol] | several | - | PPP2CA | -
HMR_9578No23: (No23) | pmet_HMR_9578 [cytosol] + 1.63399e-06 prot_O15355 [extracellular] -> [protein] [cytosol] + Pi [cytosol] | several | - | PPM1G | -
HMR_9578No24: (No24) | pmet_HMR_9578 [cytosol] + 1.63399e-06 prot_O00743 [extracellular] -> [protein] [cytosol] + Pi [cytosol] | several | - | PPP6C | -
HMR_9578No25: (No25) | 2.86074e-07 prot_Q9UQK1 [extracellular] + pmet_HMR_9578 [cytosol] -> [protein] [cytosol] + Pi [cytosol] | several | - | PPP1R3C | -
HMR_9578No26: (No26) | 1.07666e-06 prot_P28562 [extracellular] + pmet_HMR_9578 [cytosol] -> [protein] [cytosol] + Pi [cytosol] | several | - | DUSP1 | -
HMR_9578No27: (No27) | 1.07666e-06 prot_Q13115 [extracellular] + pmet_HMR_9578 [cytosol] -> [protein] [cytosol] + Pi [cytosol] | several | - | DUSP4 | -
HMR_9578No28: (No28) | pmet_HMR_9578 [cytosol] + 1.63399e-06 prot_P48454 [extracellular] -> [protein] [cytosol] + Pi [cytosol] | several | - | PPP3CC | -
HMR_9578No29: (No29) | pmet_HMR_9578 [cytosol] + 1.63399e-06 prot_Q8IXW5 [extracellular] -> [protein] [cytosol] + Pi [cytosol] | several | - | RPAP2 | -
HMR_9578No30: (No30) | 2.86074e-07 prot_Q9Y6J8 [extracellular] + pmet_HMR_9578 [cytosol] -> [protein] [cytosol] + Pi [cytosol] | several | - | STYXL1 | -
HMR_9578No31: (No31) | 1.07666e-06 prot_Q99956 [extracellular] + pmet_HMR_9578 [cytosol] -> [protein] [cytosol] + Pi [cytosol] | several | - | DUSP9 | -
HMR_9578No32: (No32) | pmet_HMR_9578 [cytosol] + 2.86074e-07 prot_Q9UD71 [extracellular] -> [protein] [cytosol] + Pi [cytosol] | several | - | PPP1R1B | -
HMR_9578No33: (No33) | pmet_HMR_9578 [cytosol] + 1.63399e-06 prot_Q9H0C8 [extracellular] -> [protein] [cytosol] + Pi [cytosol] | several | - | ILKAP | -
HMR_9578No34: (No34) | 1.07666e-06 prot_Q9BV47 [extracellular] + pmet_HMR_9578 [cytosol] -> [protein] [cytosol] + Pi [cytosol] | several | - | DUSP26 | -
HMR_9578No35: (No35) | pmet_HMR_9578 [cytosol] + 2.86074e-07 prot_Q13522 [extracellular] -> [protein] [cytosol] + Pi [cytosol] | several | - | PPP1R1A | -
HMR_9578No36: (No36) | pmet_HMR_9578 [cytosol] + 2.86074e-07 prot_P30154 [extracellular] -> [protein] [cytosol] + Pi [cytosol] | several | - | PPP2R1B | -
HMR_9578No37: (No37) | pmet_HMR_9578 [cytosol] + 1.63399e-06 prot_O75688 [extracellular] -> [protein] [cytosol] + Pi [cytosol] | several | - | PPM1B | -
HMR_9578No38: (No38) | 1.07666e-06 prot_Q16690 [extracellular] + pmet_HMR_9578 [cytosol] -> [protein] [cytosol] + Pi [cytosol] | several | - | DUSP5 | -
HMR_9578No39: (No39) | pmet_HMR_9578 [cytosol] + 1.63399e-06 prot_Q08209 [extracellular] -> [protein] [cytosol] + Pi [cytosol] | several | - | PPP3CA | -
HMR_9578No40: (No40) | 1.07666e-06 prot_Q16828 [extracellular] + pmet_HMR_9578 [cytosol] -> [protein] [cytosol] + Pi [cytosol] | several | - | DUSP6 | -
HMR_9578No41: (No41) | 1.07666e-06 prot_Q76I76 [extracellular] + pmet_HMR_9578 [cytosol] -> [protein] [cytosol] + Pi [cytosol] | several | - | SSH2 | -
HMR_9578No42: (No42) | 1.07666e-06 prot_Q9Y6W6 [extracellular] + pmet_HMR_9578 [cytosol] -> [protein] [cytosol] + Pi [cytosol] | several | - | DUSP10 | -
HMR_9578No43: (No43) | 2.86074e-07 prot_O75319 [extracellular] + pmet_HMR_9578 [cytosol] -> [protein] [cytosol] + Pi [cytosol] | several | - | DUSP11 | -
HMR_9578No44: (No44) | pmet_HMR_9578 [cytosol] + 1.63399e-06 prot_Q9GZU7 [extracellular] -> [protein] [cytosol] + Pi [cytosol] | several | - | CTDSP1 | -
HMR_9578No45: (No45) | pmet_HMR_9578 [cytosol] + 1.63399e-06 prot_O15194 [extracellular] -> [protein] [cytosol] + Pi [cytosol] | several | - | CTDSPL | -
HMR_9578No46: (No46) | 1.07666e-06 prot_Q9H1R2 [extracellular] + pmet_HMR_9578 [cytosol] -> [protein] [cytosol] + Pi [cytosol] | several | - | DUSP15 | -
HMR_9578No47: (No47) | pmet_HMR_9578 [cytosol] + 1.63399e-06 prot_P60510 [extracellular] -> [protein] [cytosol] + Pi [cytosol] | several | - | PPP4C | -
HMR_9578No48: (No48) | pmet_HMR_9578 [cytosol] + 2.86074e-07 prot_Q16821 [extracellular] -> [protein] [cytosol] + Pi [cytosol] | several | - | PPP1R3A | -
HMR_9578No49: (No49) | pmet_HMR_9578 [cytosol] + 1.63399e-06 prot_O14830 [extracellular] -> [protein] [cytosol] + Pi [cytosol] | several | - | PPEF2 | -
HMR_9578No50: (No50) | pmet_HMR_9578 [cytosol] + 2.86074e-07 prot_Q00005 [extracellular] -> [protein] [cytosol] + Pi [cytosol] | several | - | PPP2R2B | -
HMR_9578No51: (No51) | 1.07666e-06 prot_Q05923 [extracellular] + pmet_HMR_9578 [cytosol] -> [protein] [cytosol] + Pi [cytosol] | several | - | DUSP2 | -
HMR_9578No52: (No52) | 1.07666e-06 prot_Q9BVJ7 [extracellular] + pmet_HMR_9578 [cytosol] -> [protein] [cytosol] + Pi [cytosol] | several | - | DUSP23 | -
HMR_9578No53: (No53) | pmet_HMR_9578 [cytosol] + 1.63399e-06 prot_Q9NP77 [extracellular] -> [protein] [cytosol] + Pi [cytosol] | several | - | SSU72 | -
HMR_9578No54: (No54) | 1.07666e-06 prot_Q8WTR2 [extracellular] + pmet_HMR_9578 [cytosol] -> [protein] [cytosol] + Pi [cytosol] | several | - | DUSP19 | -
HMR_9578No55: (No55) | pmet_HMR_9578 [cytosol] + 1.63399e-06 prot_Q8N3J5 [extracellular] -> [protein] [cytosol] + Pi [cytosol] | several | - | PPM1K | -
HMR_9578No56: (No56) | 1.07666e-06 prot_Q16829 [extracellular] + pmet_HMR_9578 [cytosol] -> [protein] [cytosol] + Pi [cytosol] | several | - | DUSP7 | -
HMR_9578No57: (No57) | pmet_HMR_9578 [cytosol] + 1.63399e-06 prot_Q96MI6 [extracellular] -> [protein] [cytosol] + Pi [cytosol] | several | - | PPM1M | -
HMR_9578No58: (No58) | pmet_HMR_9578 [cytosol] + 1.63399e-06 prot_Q8WVY7 [extracellular] -> [protein] [cytosol] + Pi [cytosol] | several | - | UBLCP1 | -
HMR_9578No59: (No59) | 1.07666e-06 prot_Q8NEJ0 [extracellular] + pmet_HMR_9578 [cytosol] -> [protein] [cytosol] + Pi [cytosol] | several | - | DUSP18 | -
HMR_9578No60: (No60) | pmet_HMR_9578 [cytosol] + 2.86074e-07 prot_Q9Y5P8 [extracellular] -> [protein] [cytosol] + Pi [cytosol] | several | - | ENSG00000167393 | -
HMR_9578No61: (No61) | pmet_HMR_9578 [cytosol] + 1.63399e-06 prot_O15297 [extracellular] -> [protein] [cytosol] + Pi [cytosol] | several | - | PPM1D | -
HMR_9578No62: (No62) | pmet_HMR_9578 [cytosol] + 1.63399e-06 prot_P62136 [extracellular] -> [protein] [cytosol] + Pi [cytosol] | several | - | PPP1CA | -
HMR_9578No63: (No63) | 1.07666e-06 prot_Q8TE77 [extracellular] + pmet_HMR_9578 [cytosol] -> [protein] [cytosol] + Pi [cytosol] | several | - | SSH3 | -
HMR_9578No64: (No64) | pmet_HMR_9578 [cytosol] + 1.63399e-06 prot_Q8WY54 [extracellular] -> [protein] [cytosol] + Pi [cytosol] | several | - | PPM1E | -
HMR_9578No65: (No65) | pmet_HMR_9578 [cytosol] + 1.63399e-06 prot_O14595 [extracellular] -> [protein] [cytosol] + Pi [cytosol] | several | - | CTDSP2 | -
HMR_9578No66: (No66) | pmet_HMR_9578 [cytosol] + 2.86074e-07 prot_P41236 [extracellular] -> [protein] [cytosol] + Pi [cytosol] | several | - | PPP1R2 | -
HMR_9578No67: (No67) | 1.07666e-06 prot_Q13202 [extracellular] + pmet_HMR_9578 [cytosol] -> [protein] [cytosol] + Pi [cytosol] | several | - | DUSP8 | -
HMR_9578No68: (No68) | pmet_HMR_9578 [cytosol] + 1.63399e-06 prot_P36873 [extracellular] -> [protein] [cytosol] + Pi [cytosol] | several | - | PPP1CC | -
HMR_9578No69: (No69) | pmet_HMR_9578 [cytosol] + 2.86074e-07 prot_Q96LZ3 [extracellular] -> [protein] [cytosol] + Pi [cytosol] | several | - | PPP3R2 | -
HMR_9578No70: (No70) | 1.07666e-06 prot_Q4G0W2 [extracellular] + pmet_HMR_9578 [cytosol] -> [protein] [cytosol] + Pi [cytosol] | several | - | DUSP28 | -
HMR_9578No71: (No71) | 1.07666e-06 prot_Q68J44 [extracellular] + pmet_HMR_9578 [cytosol] -> [protein] [cytosol] + Pi [cytosol] | several | - | DUSP29 | -
HMR_9578No72: (No72) | 1.07666e-06 prot_Q9H596 [extracellular] + pmet_HMR_9578 [cytosol] -> [protein] [cytosol] + Pi [cytosol] | several | - | DUSP21 | -
HMR_9578No73: (No73) | 2.86074e-07 prot_Q5VZP5 [extracellular] + pmet_HMR_9578 [cytosol] -> [protein] [cytosol] + Pi [cytosol] | several | - | STYXL2 | -
HMR_9578No74: (No74) | pmet_HMR_9578 [cytosol] + 1.63399e-06 prot_P62140 [extracellular] -> [protein] [cytosol] + Pi [cytosol] | several | - | PPP1CB | -
HMR_9578No75: (No75) | pmet_HMR_9578 [cytosol] + 2.86074e-07 prot_P63098 [extracellular] -> [protein] [cytosol] + Pi [cytosol] | several | - | PPP3R1 | -
HMR_9578No76: (No76) | pmet_HMR_9578 [cytosol] + 2.86074e-07 prot_P63151 [extracellular] -> [protein] [cytosol] + Pi [cytosol] | several | - | PPP2R2A | -
HMR_9578No77: (No77) | pmet_HMR_9578 [cytosol] + 1.63399e-06 prot_Q96HS1 [extracellular] -> [protein] [cytosol] + Pi [cytosol] | several | - | PGAM5 | -
HMR_0010No1: (No1) | 0.000245821 prot_Q99685 [extracellular] + pmet_HMR_0010 [cytosol] -> fatty acid-LD-TG1 pool [cytosol] + glycerol [cytosol] | several | - | MGLL | -
HMR_0010No2: (No2) | 0.000245821 prot_Q8N2K0 [extracellular] + pmet_HMR_0010 [cytosol] -> fatty acid-LD-TG1 pool [cytosol] + glycerol [cytosol] | several | - | ABHD12 | -
HMR_0010No3: (No3) | 0.000245821 prot_Q9BV23 [extracellular] + pmet_HMR_0010 [cytosol] -> fatty acid-LD-TG1 pool [cytosol] + glycerol [cytosol] | several | - | ABHD6 | -
HMR_0155No1: (No1) | pmet_HMR_0155 [extracellular] + 6.34196e-06 prot_Q9Y2P4 [extracellular] -> butyrate [cytosol] | several | - | SLC27A6 | -
HMR_0155No2: (No2) | pmet_HMR_0155 [extracellular] + 6.34196e-06 prot_P05413 [extracellular] -> butyrate [cytosol] | several | - | FABP3 | -
HMR_0155No3: (No3) | 6.34196e-06 prot_Q6PCB7 [extracellular] + pmet_HMR_0155 [extracellular] -> butyrate [cytosol] | several | - | SLC27A1 | -
HMR_0155No4: (No4) | 6.34196e-06 prot_P16671 [extracellular] + pmet_HMR_0155 [extracellular] -> butyrate [cytosol] | several | - | CD36 | -
HMR_0155No5: (No5) | 6.34196e-06 prot_Q5K4L6 [extracellular] + pmet_HMR_0155 [extracellular] -> butyrate [cytosol] | several | - | SLC27A3 | -
HMR_0155No6: (No6) | pmet_HMR_0155 [extracellular] + 6.34196e-06 prot_P12104 [extracellular] -> butyrate [cytosol] | several | - | FABP2 | -
HMR_0155No7: (No7) | 6.34196e-06 prot_P07148 [extracellular] + pmet_HMR_0155 [extracellular] -> butyrate [cytosol] | several | - | FABP1 | -
HMR_0155No8: (No8) | pmet_HMR_0155 [extracellular] + 6.34196e-06 prot_O15540 [extracellular] -> butyrate [cytosol] | several | - | FABP7 | -
HMR_0155No9: (No9) | pmet_HMR_0155 [extracellular] + 6.34196e-06 prot_Q01469 [extracellular] -> butyrate [cytosol] | several | - | FABP5 | -
HMR_0155No10: (No10) | 6.34196e-06 prot_Q6P1M0 [extracellular] + pmet_HMR_0155 [extracellular] -> butyrate [cytosol] | several | - | SLC27A4 | -
HMR_0155No11: (No11) | pmet_HMR_0155 [extracellular] + 6.34196e-06 prot_P51161 [extracellular] -> butyrate [cytosol] | several | - | FABP6 | -
HMR_0155No12: (No12) | pmet_HMR_0155 [extracellular] + 6.34196e-06 prot_P15090 [extracellular] -> butyrate [cytosol] | several | - | FABP4 | -
HMR_0155No13: (No13) | pmet_HMR_0155 [extracellular] + 6.34196e-06 prot_A6NFH5 [extracellular] -> butyrate [cytosol] | several | - | FABP12 | -
HMR_0155No14: (No14) | pmet_HMR_0155 [extracellular] + 6.34196e-06 prot_Q0Z7S8 [extracellular] -> butyrate [cytosol] | several | - | FABP9 | -
HMR_0164No1: (No1) | 4.62963e-05 prot_Q9Y2P4 [extracellular] + pmet_HMR_0164 [extracellular] -> valeric acid [cytosol] | several | - | SLC27A6 | -
HMR_0164No2: (No2) | 4.62963e-05 prot_P05413 [extracellular] + pmet_HMR_0164 [extracellular] -> valeric acid [cytosol] | several | - | FABP3 | -
HMR_0164No3: (No3) | 4.62963e-05 prot_Q6PCB7 [extracellular] + pmet_HMR_0164 [extracellular] -> valeric acid [cytosol] | several | - | SLC27A1 | -
HMR_0164No4: (No4) | 4.62963e-05 prot_P16671 [extracellular] + pmet_HMR_0164 [extracellular] -> valeric acid [cytosol] | several | - | CD36 | -
HMR_0164No5: (No5) | 4.62963e-05 prot_Q5K4L6 [extracellular] + pmet_HMR_0164 [extracellular] -> valeric acid [cytosol] | several | - | SLC27A3 | -
HMR_0164No6: (No6) | 4.62963e-05 prot_P12104 [extracellular] + pmet_HMR_0164 [extracellular] -> valeric acid [cytosol] | several | - | FABP2 | -
HMR_0164No7: (No7) | 4.62963e-05 prot_P07148 [extracellular] + pmet_HMR_0164 [extracellular] -> valeric acid [cytosol] | several | - | FABP1 | -
HMR_0164No8: (No8) | 4.62963e-05 prot_O15540 [extracellular] + pmet_HMR_0164 [extracellular] -> valeric acid [cytosol] | several | - | FABP7 | -
HMR_0164No9: (No9) | 4.62963e-05 prot_Q01469 [extracellular] + pmet_HMR_0164 [extracellular] -> valeric acid [cytosol] | several | - | FABP5 | -
HMR_0164No10: (No10) | 4.62963e-05 prot_Q6P1M0 [extracellular] + pmet_HMR_0164 [extracellular] -> valeric acid [cytosol] | several | - | SLC27A4 | -
HMR_0164No11: (No11) | 4.62963e-05 prot_P51161 [extracellular] + pmet_HMR_0164 [extracellular] -> valeric acid [cytosol] | several | - | FABP6 | -
HMR_0164No12: (No12) | 4.62963e-05 prot_P15090 [extracellular] + pmet_HMR_0164 [extracellular] -> valeric acid [cytosol] | several | - | FABP4 | -
HMR_0164No13: (No13) | 4.62963e-05 prot_A6NFH5 [extracellular] + pmet_HMR_0164 [extracellular] -> valeric acid [cytosol] | several | - | FABP12 | -
HMR_0164No14: (No14) | 4.62963e-05 prot_Q0Z7S8 [extracellular] + pmet_HMR_0164 [extracellular] -> valeric acid [cytosol] | several | - | FABP9 | -
HMR_0167No1: (No1) | 4.62963e-05 prot_Q9Y2P4 [extracellular] + pmet_HMR_0167 [extracellular] -> hexanoic acid [cytosol] | several | - | SLC27A6 | -
HMR_0167No2: (No2) | 4.62963e-05 prot_P05413 [extracellular] + pmet_HMR_0167 [extracellular] -> hexanoic acid [cytosol] | several | - | FABP3 | -
HMR_0167No3: (No3) | 4.62963e-05 prot_Q6PCB7 [extracellular] + pmet_HMR_0167 [extracellular] -> hexanoic acid [cytosol] | several | - | SLC27A1 | -
HMR_0167No4: (No4) | 4.62963e-05 prot_P16671 [extracellular] + pmet_HMR_0167 [extracellular] -> hexanoic acid [cytosol] | several | - | CD36 | -
HMR_0167No5: (No5) | 4.62963e-05 prot_Q5K4L6 [extracellular] + pmet_HMR_0167 [extracellular] -> hexanoic acid [cytosol] | several | - | SLC27A3 | -
HMR_0167No6: (No6) | 4.62963e-05 prot_P12104 [extracellular] + pmet_HMR_0167 [extracellular] -> hexanoic acid [cytosol] | several | - | FABP2 | -
HMR_0167No7: (No7) | 4.62963e-05 prot_P07148 [extracellular] + pmet_HMR_0167 [extracellular] -> hexanoic acid [cytosol] | several | - | FABP1 | -
HMR_0167No8: (No8) | 4.62963e-05 prot_O15540 [extracellular] + pmet_HMR_0167 [extracellular] -> hexanoic acid [cytosol] | several | - | FABP7 | -
HMR_0167No9: (No9) | 4.62963e-05 prot_Q01469 [extracellular] + pmet_HMR_0167 [extracellular] -> hexanoic acid [cytosol] | several | - | FABP5 | -
HMR_0167No10: (No10) | 4.62963e-05 prot_Q6P1M0 [extracellular] + pmet_HMR_0167 [extracellular] -> hexanoic acid [cytosol] | several | - | SLC27A4 | -
HMR_0167No11: (No11) | 4.62963e-05 prot_P51161 [extracellular] + pmet_HMR_0167 [extracellular] -> hexanoic acid [cytosol] | several | - | FABP6 | -
HMR_0167No12: (No12) | 4.62963e-05 prot_P15090 [extracellular] + pmet_HMR_0167 [extracellular] -> hexanoic acid [cytosol] | several | - | FABP4 | -
HMR_0167No13: (No13) | 4.62963e-05 prot_A6NFH5 [extracellular] + pmet_HMR_0167 [extracellular] -> hexanoic acid [cytosol] | several | - | FABP12 | -
HMR_0167No14: (No14) | 4.62963e-05 prot_Q0Z7S8 [extracellular] + pmet_HMR_0167 [extracellular] -> hexanoic acid [cytosol] | several | - | FABP9 | -
HMR_0170No1: (No1) | 4.62963e-05 prot_Q9Y2P4 [extracellular] + pmet_HMR_0170 [extracellular] -> heptylic acid [cytosol] | several | - | SLC27A6 | -
HMR_0170No2: (No2) | 4.62963e-05 prot_P05413 [extracellular] + pmet_HMR_0170 [extracellular] -> heptylic acid [cytosol] | several | - | FABP3 | -
HMR_0170No3: (No3) | 4.62963e-05 prot_Q6PCB7 [extracellular] + pmet_HMR_0170 [extracellular] -> heptylic acid [cytosol] | several | - | SLC27A1 | -
HMR_0170No4: (No4) | 4.62963e-05 prot_P16671 [extracellular] + pmet_HMR_0170 [extracellular] -> heptylic acid [cytosol] | several | - | CD36 | -
HMR_0170No5: (No5) | 4.62963e-05 prot_Q5K4L6 [extracellular] + pmet_HMR_0170 [extracellular] -> heptylic acid [cytosol] | several | - | SLC27A3 | -
HMR_0170No6: (No6) | 4.62963e-05 prot_P12104 [extracellular] + pmet_HMR_0170 [extracellular] -> heptylic acid [cytosol] | several | - | FABP2 | -
HMR_0170No7: (No7) | 4.62963e-05 prot_P07148 [extracellular] + pmet_HMR_0170 [extracellular] -> heptylic acid [cytosol] | several | - | FABP1 | -
HMR_0170No8: (No8) | 4.62963e-05 prot_O15540 [extracellular] + pmet_HMR_0170 [extracellular] -> heptylic acid [cytosol] | several | - | FABP7 | -
HMR_0170No9: (No9) | 4.62963e-05 prot_Q01469 [extracellular] + pmet_HMR_0170 [extracellular] -> heptylic acid [cytosol] | several | - | FABP5 | -
HMR_0170No10: (No10) | 4.62963e-05 prot_Q6P1M0 [extracellular] + pmet_HMR_0170 [extracellular] -> heptylic acid [cytosol] | several | - | SLC27A4 | -
HMR_0170No11: (No11) | 4.62963e-05 prot_P51161 [extracellular] + pmet_HMR_0170 [extracellular] -> heptylic acid [cytosol] | several | - | FABP6 | -
HMR_0170No12: (No12) | 4.62963e-05 prot_P15090 [extracellular] + pmet_HMR_0170 [extracellular] -> heptylic acid [cytosol] | several | - | FABP4 | -
HMR_0170No13: (No13) | 4.62963e-05 prot_A6NFH5 [extracellular] + pmet_HMR_0170 [extracellular] -> heptylic acid [cytosol] | several | - | FABP12 | -
HMR_0170No14: (No14) | 4.62963e-05 prot_Q0Z7S8 [extracellular] + pmet_HMR_0170 [extracellular] -> heptylic acid [cytosol] | several | - | FABP9 | -
HMR_0173No1: (No1) | 4.62963e-05 prot_Q9Y2P4 [extracellular] + pmet_HMR_0173 [extracellular] -> octanoic acid [cytosol] | several | - | SLC27A6 | -
HMR_0173No2: (No2) | 4.62963e-05 prot_P05413 [extracellular] + pmet_HMR_0173 [extracellular] -> octanoic acid [cytosol] | several | - | FABP3 | -
HMR_0173No3: (No3) | 4.62963e-05 prot_Q6PCB7 [extracellular] + pmet_HMR_0173 [extracellular] -> octanoic acid [cytosol] | several | - | SLC27A1 | -
HMR_0173No4: (No4) | 4.62963e-05 prot_P16671 [extracellular] + pmet_HMR_0173 [extracellular] -> octanoic acid [cytosol] | several | - | CD36 | -
HMR_0173No5: (No5) | 4.62963e-05 prot_Q5K4L6 [extracellular] + pmet_HMR_0173 [extracellular] -> octanoic acid [cytosol] | several | - | SLC27A3 | -
HMR_0173No6: (No6) | 4.62963e-05 prot_P12104 [extracellular] + pmet_HMR_0173 [extracellular] -> octanoic acid [cytosol] | several | - | FABP2 | -
HMR_0173No7: (No7) | 4.62963e-05 prot_P07148 [extracellular] + pmet_HMR_0173 [extracellular] -> octanoic acid [cytosol] | several | - | FABP1 | -
HMR_0173No8: (No8) | 4.62963e-05 prot_O15540 [extracellular] + pmet_HMR_0173 [extracellular] -> octanoic acid [cytosol] | several | - | FABP7 | -
HMR_0173No9: (No9) | 4.62963e-05 prot_Q01469 [extracellular] + pmet_HMR_0173 [extracellular] -> octanoic acid [cytosol] | several | - | FABP5 | -
HMR_0173No10: (No10) | 4.62963e-05 prot_Q6P1M0 [extracellular] + pmet_HMR_0173 [extracellular] -> octanoic acid [cytosol] | several | - | SLC27A4 | -
HMR_0173No11: (No11) | 4.62963e-05 prot_P51161 [extracellular] + pmet_HMR_0173 [extracellular] -> octanoic acid [cytosol] | several | - | FABP6 | -
HMR_0173No12: (No12) | 4.62963e-05 prot_P15090 [extracellular] + pmet_HMR_0173 [extracellular] -> octanoic acid [cytosol] | several | - | FABP4 | -
HMR_0173No13: (No13) | 4.62963e-05 prot_A6NFH5 [extracellular] + pmet_HMR_0173 [extracellular] -> octanoic acid [cytosol] | several | - | FABP12 | -
HMR_0173No14: (No14) | 4.62963e-05 prot_Q0Z7S8 [extracellular] + pmet_HMR_0173 [extracellular] -> octanoic acid [cytosol] | several | - | FABP9 | -
HMR_0176No1: (No1) | 4.62963e-05 prot_Q9Y2P4 [extracellular] + pmet_HMR_0176 [extracellular] -> nonanoic acid [cytosol] | several | - | SLC27A6 | -
HMR_0176No2: (No2) | 4.62963e-05 prot_P05413 [extracellular] + pmet_HMR_0176 [extracellular] -> nonanoic acid [cytosol] | several | - | FABP3 | -
HMR_0176No3: (No3) | 4.62963e-05 prot_Q6PCB7 [extracellular] + pmet_HMR_0176 [extracellular] -> nonanoic acid [cytosol] | several | - | SLC27A1 | -
HMR_0176No4: (No4) | 4.62963e-05 prot_P16671 [extracellular] + pmet_HMR_0176 [extracellular] -> nonanoic acid [cytosol] | several | - | CD36 | -
HMR_0176No5: (No5) | 4.62963e-05 prot_Q5K4L6 [extracellular] + pmet_HMR_0176 [extracellular] -> nonanoic acid [cytosol] | several | - | SLC27A3 | -
HMR_0176No6: (No6) | 4.62963e-05 prot_P12104 [extracellular] + pmet_HMR_0176 [extracellular] -> nonanoic acid [cytosol] | several | - | FABP2 | -
HMR_0176No7: (No7) | 4.62963e-05 prot_P07148 [extracellular] + pmet_HMR_0176 [extracellular] -> nonanoic acid [cytosol] | several | - | FABP1 | -
HMR_0176No8: (No8) | 4.62963e-05 prot_O15540 [extracellular] + pmet_HMR_0176 [extracellular] -> nonanoic acid [cytosol] | several | - | FABP7 | -
HMR_0176No9: (No9) | 4.62963e-05 prot_Q01469 [extracellular] + pmet_HMR_0176 [extracellular] -> nonanoic acid [cytosol] | several | - | FABP5 | -
HMR_0176No10: (No10) | 4.62963e-05 prot_Q6P1M0 [extracellular] + pmet_HMR_0176 [extracellular] -> nonanoic acid [cytosol] | several | - | SLC27A4 | -
HMR_0176No11: (No11) | 4.62963e-05 prot_P51161 [extracellular] + pmet_HMR_0176 [extracellular] -> nonanoic acid [cytosol] | several | - | FABP6 | -
HMR_0176No12: (No12) | 4.62963e-05 prot_P15090 [extracellular] + pmet_HMR_0176 [extracellular] -> nonanoic acid [cytosol] | several | - | FABP4 | -
HMR_0176No13: (No13) | 4.62963e-05 prot_A6NFH5 [extracellular] + pmet_HMR_0176 [extracellular] -> nonanoic acid [cytosol] | several | - | FABP12 | -
HMR_0176No14: (No14) | 4.62963e-05 prot_Q0Z7S8 [extracellular] + pmet_HMR_0176 [extracellular] -> nonanoic acid [cytosol] | several | - | FABP9 | -
HMR_0179No1: (No1) | 4.62963e-05 prot_Q9Y2P4 [extracellular] + pmet_HMR_0179 [extracellular] -> decanoic acid [cytosol] | several | - | SLC27A6 | -
HMR_0179No2: (No2) | 4.62963e-05 prot_P05413 [extracellular] + pmet_HMR_0179 [extracellular] -> decanoic acid [cytosol] | several | - | FABP3 | -
HMR_0179No3: (No3) | 4.62963e-05 prot_Q6PCB7 [extracellular] + pmet_HMR_0179 [extracellular] -> decanoic acid [cytosol] | several | - | SLC27A1 | -
HMR_0179No4: (No4) | 4.62963e-05 prot_P16671 [extracellular] + pmet_HMR_0179 [extracellular] -> decanoic acid [cytosol] | several | - | CD36 | -
HMR_0179No5: (No5) | 4.62963e-05 prot_Q5K4L6 [extracellular] + pmet_HMR_0179 [extracellular] -> decanoic acid [cytosol] | several | - | SLC27A3 | -
HMR_0179No6: (No6) | 4.62963e-05 prot_P12104 [extracellular] + pmet_HMR_0179 [extracellular] -> decanoic acid [cytosol] | several | - | FABP2 | -
HMR_0179No7: (No7) | 4.62963e-05 prot_P07148 [extracellular] + pmet_HMR_0179 [extracellular] -> decanoic acid [cytosol] | several | - | FABP1 | -
HMR_0179No8: (No8) | 4.62963e-05 prot_O15540 [extracellular] + pmet_HMR_0179 [extracellular] -> decanoic acid [cytosol] | several | - | FABP7 | -
HMR_0179No9: (No9) | 4.62963e-05 prot_Q01469 [extracellular] + pmet_HMR_0179 [extracellular] -> decanoic acid [cytosol] | several | - | FABP5 | -
HMR_0179No10: (No10) | 4.62963e-05 prot_Q6P1M0 [extracellular] + pmet_HMR_0179 [extracellular] -> decanoic acid [cytosol] | several | - | SLC27A4 | -
HMR_0179No11: (No11) | 4.62963e-05 prot_P51161 [extracellular] + pmet_HMR_0179 [extracellular] -> decanoic acid [cytosol] | several | - | FABP6 | -
HMR_0179No12: (No12) | 4.62963e-05 prot_P15090 [extracellular] + pmet_HMR_0179 [extracellular] -> decanoic acid [cytosol] | several | - | FABP4 | -
HMR_0179No13: (No13) | 4.62963e-05 prot_A6NFH5 [extracellular] + pmet_HMR_0179 [extracellular] -> decanoic acid [cytosol] | several | - | FABP12 | -
HMR_0179No14: (No14) | 4.62963e-05 prot_Q0Z7S8 [extracellular] + pmet_HMR_0179 [extracellular] -> decanoic acid [cytosol] | several | - | FABP9 | -
HMR_0183No1: (No1) | 4.62963e-05 prot_Q9Y2P4 [extracellular] + pmet_HMR_0183 [extracellular] -> undecylic acid [cytosol] | several | - | SLC27A6 | -
HMR_0183No2: (No2) | 4.62963e-05 prot_P05413 [extracellular] + pmet_HMR_0183 [extracellular] -> undecylic acid [cytosol] | several | - | FABP3 | -
HMR_0183No3: (No3) | 4.62963e-05 prot_Q6PCB7 [extracellular] + pmet_HMR_0183 [extracellular] -> undecylic acid [cytosol] | several | - | SLC27A1 | -
HMR_0183No4: (No4) | 4.62963e-05 prot_P16671 [extracellular] + pmet_HMR_0183 [extracellular] -> undecylic acid [cytosol] | several | - | CD36 | -
HMR_0183No5: (No5) | 4.62963e-05 prot_Q5K4L6 [extracellular] + pmet_HMR_0183 [extracellular] -> undecylic acid [cytosol] | several | - | SLC27A3 | -
HMR_0183No6: (No6) | 4.62963e-05 prot_P12104 [extracellular] + pmet_HMR_0183 [extracellular] -> undecylic acid [cytosol] | several | - | FABP2 | -
HMR_0183No7: (No7) | 4.62963e-05 prot_P07148 [extracellular] + pmet_HMR_0183 [extracellular] -> undecylic acid [cytosol] | several | - | FABP1 | -
HMR_0183No8: (No8) | 4.62963e-05 prot_O15540 [extracellular] + pmet_HMR_0183 [extracellular] -> undecylic acid [cytosol] | several | - | FABP7 | -
HMR_0183No9: (No9) | 4.62963e-05 prot_Q01469 [extracellular] + pmet_HMR_0183 [extracellular] -> undecylic acid [cytosol] | several | - | FABP5 | -
HMR_0183No10: (No10) | 4.62963e-05 prot_Q6P1M0 [extracellular] + pmet_HMR_0183 [extracellular] -> undecylic acid [cytosol] | several | - | SLC27A4 | -
HMR_0183No11: (No11) | 4.62963e-05 prot_P51161 [extracellular] + pmet_HMR_0183 [extracellular] -> undecylic acid [cytosol] | several | - | FABP6 | -
HMR_0183No12: (No12) | 4.62963e-05 prot_P15090 [extracellular] + pmet_HMR_0183 [extracellular] -> undecylic acid [cytosol] | several | - | FABP4 | -
HMR_0183No13: (No13) | 4.62963e-05 prot_A6NFH5 [extracellular] + pmet_HMR_0183 [extracellular] -> undecylic acid [cytosol] | several | - | FABP12 | -
HMR_0183No14: (No14) | 4.62963e-05 prot_Q0Z7S8 [extracellular] + pmet_HMR_0183 [extracellular] -> undecylic acid [cytosol] | several | - | FABP9 | -
HMR_0187No1: (No1) | 4.62963e-05 prot_Q9Y2P4 [extracellular] + pmet_HMR_0187 [extracellular] -> lauric acid [cytosol] | several | - | SLC27A6 | -
HMR_0187No2: (No2) | 4.62963e-05 prot_P05413 [extracellular] + pmet_HMR_0187 [extracellular] -> lauric acid [cytosol] | several | - | FABP3 | -
HMR_0187No3: (No3) | 4.62963e-05 prot_Q6PCB7 [extracellular] + pmet_HMR_0187 [extracellular] -> lauric acid [cytosol] | several | - | SLC27A1 | -
HMR_0187No4: (No4) | 4.62963e-05 prot_P16671 [extracellular] + pmet_HMR_0187 [extracellular] -> lauric acid [cytosol] | several | - | CD36 | -
HMR_0187No5: (No5) | 4.62963e-05 prot_Q5K4L6 [extracellular] + pmet_HMR_0187 [extracellular] -> lauric acid [cytosol] | several | - | SLC27A3 | -
HMR_0187No6: (No6) | 4.62963e-05 prot_P12104 [extracellular] + pmet_HMR_0187 [extracellular] -> lauric acid [cytosol] | several | - | FABP2 | -
HMR_0187No7: (No7) | 4.62963e-05 prot_P07148 [extracellular] + pmet_HMR_0187 [extracellular] -> lauric acid [cytosol] | several | - | FABP1 | -
HMR_0187No8: (No8) | 4.62963e-05 prot_O15540 [extracellular] + pmet_HMR_0187 [extracellular] -> lauric acid [cytosol] | several | - | FABP7 | -
HMR_0187No9: (No9) | 4.62963e-05 prot_Q01469 [extracellular] + pmet_HMR_0187 [extracellular] -> lauric acid [cytosol] | several | - | FABP5 | -
HMR_0187No10: (No10) | 4.62963e-05 prot_Q6P1M0 [extracellular] + pmet_HMR_0187 [extracellular] -> lauric acid [cytosol] | several | - | SLC27A4 | -
HMR_0187No11: (No11) | 4.62963e-05 prot_P51161 [extracellular] + pmet_HMR_0187 [extracellular] -> lauric acid [cytosol] | several | - | FABP6 | -
HMR_0187No12: (No12) | 4.62963e-05 prot_P15090 [extracellular] + pmet_HMR_0187 [extracellular] -> lauric acid [cytosol] | several | - | FABP4 | -
HMR_0187No13: (No13) | 4.62963e-05 prot_A6NFH5 [extracellular] + pmet_HMR_0187 [extracellular] -> lauric acid [cytosol] | several | - | FABP12 | -
HMR_0187No14: (No14) | 4.62963e-05 prot_Q0Z7S8 [extracellular] + pmet_HMR_0187 [extracellular] -> lauric acid [cytosol] | several | - | FABP9 | -
HMR_0190No1: (No1) | 6.61376e-11 prot_O43570 [extracellular] + pmet_HMR_0190 [cytosol] -> ADP [cytosol] + lauric acid [extracellular] + Pi [cytosol] | several | - | CA12 | -
HMR_0190No2: (No2) | 6.61376e-11 prot_P00918 [extracellular] + pmet_HMR_0190 [cytosol] -> ADP [cytosol] + lauric acid [extracellular] + Pi [cytosol] | several | - | CA2 | -
HMR_0190No3: (No3) | 6.61376e-11 prot_Q16790 [extracellular] + pmet_HMR_0190 [cytosol] -> ADP [cytosol] + lauric acid [extracellular] + Pi [cytosol] | several | - | CA9 | -
HMR_0190No4: (No4) | 6.61376e-11 prot_Q9ULX7 [extracellular] + pmet_HMR_0190 [cytosol] -> ADP [cytosol] + lauric acid [extracellular] + Pi [cytosol] | several | - | CA14 | -
HMR_0190No5: (No5) | 6.61376e-11 prot_P23280 [extracellular] + pmet_HMR_0190 [cytosol] -> ADP [cytosol] + lauric acid [extracellular] + Pi [cytosol] | several | - | CA6 | -
HMR_0190No6: (No6) | 6.61376e-11 prot_P00915 [extracellular] + pmet_HMR_0190 [cytosol] -> ADP [cytosol] + lauric acid [extracellular] + Pi [cytosol] | several | - | CA1 | -
HMR_0190No7: (No7) | 6.61376e-11 prot_Q13564 [extracellular] + pmet_HMR_0190 [cytosol] -> ADP [cytosol] + lauric acid [extracellular] + Pi [cytosol] | several | - | NAE1 | -
HMR_0190No8: (No8) | 6.61376e-11 prot_P07451 [extracellular] + pmet_HMR_0190 [cytosol] -> ADP [cytosol] + lauric acid [extracellular] + Pi [cytosol] | several | - | CA3 | -
HMR_0190No9: (No9) | 6.61376e-11 prot_O95477 [extracellular] + pmet_HMR_0190 [cytosol] -> ADP [cytosol] + lauric acid [extracellular] + Pi [cytosol] | several | - | ABCA1 | -
HMR_0190No10: (No10) | pmet_HMR_0190 [cytosol] + 6.61376e-11 prot_O43747 [extracellular] -> ADP [cytosol] + lauric acid [extracellular] + Pi [cytosol] | several | - | AP1G1 | -
HMR_0190No11: (No11) | 6.61376e-11 prot_P22748 [extracellular] + pmet_HMR_0190 [cytosol] -> ADP [cytosol] + lauric acid [extracellular] + Pi [cytosol] | several | - | CA4 | -
HMR_0190No12: (No12) | 6.61376e-11 prot_P43166 [extracellular] + pmet_HMR_0190 [cytosol] -> ADP [cytosol] + lauric acid [extracellular] + Pi [cytosol] | several | - | CA7 | -
HMR_0190No13: (No13) | 6.61376e-11 prot_Q9Y2D0 [extracellular] + pmet_HMR_0190 [cytosol] -> ADP [cytosol] + lauric acid [extracellular] + Pi [cytosol] | several | - | CA5B | -
HMR_0190No14: (No14) | 6.61376e-11 prot_P35218 [extracellular] + pmet_HMR_0190 [cytosol] -> ADP [cytosol] + lauric acid [extracellular] + Pi [cytosol] | several | - | CA5A | -
HMR_0190No15: (No15) | 6.61376e-11 prot_P35219 [extracellular] + pmet_HMR_0190 [cytosol] -> ADP [cytosol] + lauric acid [extracellular] + Pi [cytosol] | several | - | CA8 | -
HMR_0190No16: (No16) | 6.61376e-11 prot_Q8N1Q1 [extracellular] + pmet_HMR_0190 [cytosol] -> ADP [cytosol] + lauric acid [extracellular] + Pi [cytosol] | several | - | CA13 | -
HMR_0191No1: (No1) | 4.62963e-05 prot_Q9Y2P4 [extracellular] + pmet_HMR_0191 [extracellular] -> tridecylic acid [cytosol] | several | - | SLC27A6 | -
HMR_0191No2: (No2) | 4.62963e-05 prot_P05413 [extracellular] + pmet_HMR_0191 [extracellular] -> tridecylic acid [cytosol] | several | - | FABP3 | -
HMR_0191No3: (No3) | 4.62963e-05 prot_Q6PCB7 [extracellular] + pmet_HMR_0191 [extracellular] -> tridecylic acid [cytosol] | several | - | SLC27A1 | -
HMR_0191No4: (No4) | 4.62963e-05 prot_P16671 [extracellular] + pmet_HMR_0191 [extracellular] -> tridecylic acid [cytosol] | several | - | CD36 | -
HMR_0191No5: (No5) | 4.62963e-05 prot_Q5K4L6 [extracellular] + pmet_HMR_0191 [extracellular] -> tridecylic acid [cytosol] | several | - | SLC27A3 | -
HMR_0191No6: (No6) | 4.62963e-05 prot_P12104 [extracellular] + pmet_HMR_0191 [extracellular] -> tridecylic acid [cytosol] | several | - | FABP2 | -
HMR_0191No7: (No7) | 4.62963e-05 prot_P07148 [extracellular] + pmet_HMR_0191 [extracellular] -> tridecylic acid [cytosol] | several | - | FABP1 | -
HMR_0191No8: (No8) | 4.62963e-05 prot_O15540 [extracellular] + pmet_HMR_0191 [extracellular] -> tridecylic acid [cytosol] | several | - | FABP7 | -
HMR_0191No9: (No9) | 4.62963e-05 prot_Q01469 [extracellular] + pmet_HMR_0191 [extracellular] -> tridecylic acid [cytosol] | several | - | FABP5 | -
HMR_0191No10: (No10) | 4.62963e-05 prot_Q6P1M0 [extracellular] + pmet_HMR_0191 [extracellular] -> tridecylic acid [cytosol] | several | - | SLC27A4 | -
HMR_0191No11: (No11) | 4.62963e-05 prot_P51161 [extracellular] + pmet_HMR_0191 [extracellular] -> tridecylic acid [cytosol] | several | - | FABP6 | -
HMR_0191No12: (No12) | 4.62963e-05 prot_P15090 [extracellular] + pmet_HMR_0191 [extracellular] -> tridecylic acid [cytosol] | several | - | FABP4 | -
HMR_0191No13: (No13) | 4.62963e-05 prot_A6NFH5 [extracellular] + pmet_HMR_0191 [extracellular] -> tridecylic acid [cytosol] | several | - | FABP12 | -